Tyrosine metabolism in Aggregatibacter actinomycetemcomitans serotype C (strain D11S-1)
Subsystem of Path2Models BMID000000141906, a genome-scale metabolic model of Aggregatibacter actinomycetemcomitans serotype C (strain D11S-1). It holds 6 reactions and 9 genes.
The model assigns no subsystems; reactions are grouped by the KEGG pathway of their KEGG reaction, so a group may be only a fragment of its pathway. Arrows are two-way because the pipeline did not curate directions.

1. L-tyrosine:2-oxoglutarate aminotransferase (MNXR32524_i), EC 2.6.1.1, 2.6.1.5, 2.6.1.57, 2.6.1.9
   2-oxoglutarate + L-tyrosine zwitterion <-> 3-(4-hydroxyphenyl)pyruvate + L-glutamate  (intracellular)
   Genes: D11S_1340 or D11S_1792 or D11S_1804

2. L-Tyrosine:oxygen oxidoreductase (deaminating) (MNXR14134_i), EC 1.4.3.2
   H(+) + H2O + dioxygen + L-tyrosine zwitterion <-> H(+) + NH4(+) + 3-(4-hydroxyphenyl)pyruvate + hydrogen peroxide  (intracellular)
   Genes: D11S_1340 or D11S_1792 or D11S_1804

3. L-tyrosine:pyruvate aminotransferase (MNXR18726_i), EC 2.6.1.58
   pyruvate + L-tyrosine zwitterion <-> 3-(4-hydroxyphenyl)pyruvate + L-alanine zwitterion  (intracellular)
   Genes: D11S_1340 or D11S_1792 or D11S_1804

4. L-tyrosine phenol-lyase (deaminating; pyruvate-forming) (MNXR7124_i), EC 4.1.99.2
   H2O + L-tyrosine zwitterion <-> NH4(+) + pyruvate + phenol  (intracellular)
   Genes: D11S_1940 or MetaCyc_GJBF_1937_MONOMER

5. 3,4-dihydroxyphenylethyleneglycol:NAD+ oxidoreductase (MNXR111_i), EC 1.1.1.1
   3,4-dihydroxyphenylethyleneglycol + NAD(+) <-> H(+) + NADH(2-) + 3,4-dihydroxymandelaldehyde  (intracellular)
   Genes: D11S_0481 or D11S_1811 or MetaCyc_GJBF_807_MONOMER or MetaCyc_GJBF_1808_MONOMER

6. 4-Hydroxyphenylethanol:NAD+ oxidoreductase (MNXR15629_i), EC 1.1.1.1, 1.1.1.90
   H(+) + NADH(2-) + (4-hydroxyphenyl)acetaldehyde <-> 2-(4-hydroxyphenyl)ethanol + NAD(+)  (intracellular)
   Genes: MetaCyc_GJBF_807_MONOMER or MetaCyc_GJBF_1808_MONOMER

Genes: D11S_0481, D11S_1811, MetaCyc_GJBF_807_MONOMER, MetaCyc_GJBF_1808_MONOMER, D11S_1340, D11S_1792, D11S_1804, D11S_1940, MetaCyc_GJBF_1937_MONOMER